# Cardiolipin Biosynthesis CL(12:0/24:1(9Z)/12:0/24:1(9Z)) (SMP0007210, PW008068)

Organism: Saccharomyces cerevisiae
Category: Metabolic

## Description
The biosynthesis of cardiolipin (CL) begins in the endoplasmic reticulum. Glycerone phosphate interacts with an NADPH resulting in the release of NADP and glycerol 3-phosphate. Glycerol 3-phosphate reacts with glycerol-3-phosphate O-acyltransferase resulting in the release of 1-acyl-sn-glycerol 3-phosphate (lysophosphatidic acid or LysoPA). The resulting compound reacts with an acyl-CoA via lysophosphatidate acyltransferase, resulting in the release of a phosphatidic acid (PA or 1,2-diacyl-sn-glycerol 3-phosphate). Phosphatidic acid is transported to the mitochondrial outer membrane. Once in, it gets transported into the mitochondrial inner membrane. The phosphatidic acid reacts with cytidine triphosphate through a phosphatidate cytidyltransferase resulting in the release of a CDP-diacylglycerol (CDP-DG). The resulting compound reacts with a glycerol 3-phosphate through a CDP-diacylglycerol-glycerol-3-phosphate 3-phosphatidyltransferase resulting in the release of cytidine monophosphate and phosphatidylglycerophosphate (PGP). PGP reacts with phosphatidylglycerophosphatase GEP4 resulting in the release of phosphatidylglycerol (PG). PG reacts with a CDP-DG through a cardiolipin synthase resulting in the release of CL and cytidine monophosphate. Cardiolipin remodelling begins with the removal of an acyl chain to form 1-monolysocardiolipin (1-MLCL) via the lipase Cld1p. This is followed by the enzyme Taz1p transferring an acyl chain from a phospholipid (e.g. phosphatidylcholine) to reform cardiolipin.

## Reactions
1. Hydrogen Ion + Glycerone phosphate + NADPH => NADP + Glycerol 3-phosphate
2. (2E)-Hexadecenoyl-CoA + Glycerol 3-phosphate => Coenzyme A + 1-palmitoylglycerol 3-phosphate; catalysed by Glycerol-3-phosphate O-acyltransferase (GPT2, SCT1)
3. Palmityl-CoA + 1-palmitoylglycerol 3-phosphate => Coenzyme A + PA(12:0/24:1(9Z)); catalysed by oleoyl-CoA: lysophosphatidate acyltransferase (LOA1, ALE1, TGL4, SLC1, TGL5)
4. Transport: PA(12:0/24:1(9Z)) [Endoplasmic Reticulum] => PA(12:0/24:1(9Z)) [Mitochondrial Outer Membrane]; transporter: ERMES COMPLEX (MMM1, MDM12, MDM10, MDM34)
5. Transport: PA(12:0/24:1(9Z)) [Mitochondrial Outer Membrane] => PA(12:0/24:1(9Z)) [Inner Membrane]; transporter: Ups1/Mdm35p heterodimer (UPS1, MDM35)
6. Cytidine triphosphate + PA(12:0/24:1(9Z)) + Hydrogen Ion => CDP-DG(12:0/24:1(9Z)) + Pyrophosphate; catalysed by Phosphatidate cytidylyltransferase (CDS1, TAM41); EC 2.7.7.41
7. CDP-DG(12:0/24:1(9Z)) + Glycerol 3-phosphate => Cytidine monophosphate + Hydrogen Ion + PGP(12:0/24:1(9Z)); catalysed by CDP-diacylglycerol--glycerol-3-phosphate 3-phosphatidyltransferase (PGS1); EC 2.7.8.5
8. Water + PGP(12:0/24:1(9Z)) => Phosphate + PG(12:0/24:1(9Z)); catalysed by Phosphatidylglycerophosphatase GEP4, mitochondrial (GEP4); EC 3.1.3.27
9. CDP-DG(12:0/24:1(9Z)) + PG(12:0/24:1(9Z)) => Cytidine monophosphate + Hydrogen Ion + CL(12:0/24:1(9Z)/12:0/24:1(9Z)); catalysed by Cardiolipin synthase (CMP-forming) (CRD1); EC 2.7.8.41
10. CL(12:0/24:1(9Z)/12:0/24:1(9Z)) => CL(12:0/24:1(9Z)/12:0/24:1(9Z)) (the change is not specified)
11. CL(12:0/24:1(9Z)/12:0/24:1(9Z)) => 1-MLCL(0:0/16:0/16:0/16:0); catalysed by lipase Cldp1 (CENPK1137D_3078)
12. 1-MLCL(0:0/16:0/16:0/16:0) => 2-MLCL(16:0/16:0/16:0/0:0)
13. 2-MLCL(16:0/16:0/16:0/0:0) => 2-MLCL(16:0/16:0/16:0/0:0) (the change is not specified)
14. 2-MLCL(16:0/16:0/16:0/0:0) => CL(12:0/24:1(9Z)/12:0/24:1(9Z)); catalysed by transacylase Taz1p (CENPK1137D_1833)

## Proteins
Glycerol-3-phosphate O-acyltransferase 2 (GPT2, P36148); Glycerol-3-phosphate O-acyltransferase 1 (SCT1, P32784); acyl-CoA:lyso-phospholipid acyltransferase (ALE1, Q08548); Probable 1-acyl-sn-glycerol-3-phosphate acyltransferase (SLC1, P33333); Lipase 4 (TGL4, P36165); Lysophosphatidic acid:oleoyl-CoA acyltransferase 1 (LOA1, Q06508); Lipase 5 (TGL5, Q12043); CDP-diacylglycerol--glycerol-3-phosphate 3-phosphatidyltransferase (PGS1, P25578); Phosphatidate cytidylyltransferase, mitochondrial (TAM41, P53230); Phosphatidylglycerophosphatase GEP4, mitochondrial (GEP4, P38812); Protein UPS1, mitochondrial (UPS1, Q05776); Mitochondrial distribution and morphology protein 34 (MDM34, P53083); Phosphatidate cytidylyltransferase (CDS1, P38221); Mitochondrial distribution and morphology protein 35 (MDM35, O60200); Maintenance of mitochondrial morphology protein 1 (MMM1, P41800); Mitochondrial distribution and morphology protein 10 (MDM10, P18409); Mitochondrial distribution and morphology protein 12 (MDM12, Q92328); Cardiolipin synthase (CMP-forming) (CRD1, Q07560); lipase Cldp1 (CENPK1137D_3078, N1P9W4); transacylase Taz1p (CENPK1137D_1833, N1NWI7)

## Metabolites
(2E)-Hexadecenoyl-CoA; 1-MLCL(0:0/16:0/16:0/16:0); 1-palmitoylglycerol 3-phosphate; 2-MLCL(16:0/16:0/16:0/0:0); CDP-DG(12:0/24:1(9Z)); CL(12:0/24:1(9Z)/12:0/24:1(9Z)); Coenzyme A; Cytidine monophosphate; Cytidine triphosphate; Glycerol 3-phosphate; Glycerone phosphate; Hydrogen Ion; NADP; NADPH; PA(12:0/24:1(9Z)); PG(12:0/24:1(9Z)); PGP(12:0/24:1(9Z)); Palmityl-CoA; Phosphate; Pyrophosphate; Water